Biosynthesis of amino acids - Acinetobacter tibetensis
KEGG pathway atz01230
Organism: Acinetobacter tibetensis (Prokaryotes > Bacteria > other Gammaproteobacteria > Acinetobacter)
Projected from a reference pathway through KEGG orthologs, so not all of it need apply to this organism.
Class: Pathway map

This map presents a modular architecture of the biosynthesis pathways of twenty amino acids, which may be viewed as consisting of the core part and its extensions. The core part is the KEGG module for conversion of three-carbon compounds from glyceraldehyde-3P to pyruvate, together with the pathways around serine and glycine. This KEGG module is the most conserved one in the KEGG MODULE database and is found in almost all the completely sequenced genomes. The extensions are the pathways containing the reaction modules RM001, RM033, RM032, and RM002 for biosynthesis of branched-chain amino acids (left) and basic amino acids (bottom), and the pathways for biosynthesis of histidine and aromatic amino acids (top right). It is interesting to note that the so-called essential amino acids that cannot be synthesized in human and other organisms generally appear in these extensions. Furthermore, the bottom extension of basic amino acids appears to be most divergent containing multiple pathways for lysine biosynthesis and multiple gene sets for arginine biosynthesis.

## Valine/isoleucine biosynthesis, pyruvate => valine / 2-oxobutanoate => isoleucine (module M00019, complete in this genome)
1. Pyruvate => (S)-2-Acetolactate. (S)-2-Acetolactate + CO2 <=> 2 Pyruvate (R00226, EC 2.2.1.6). Catalysed by acetolactate synthase I/II/III large subunit: M5E07_02320; acetolactate synthase I/III small subunit: ilvN (M5E07_02325).
2. (S)-2-Acetolactate <=> 3-Hydroxy-3-methyl-2-oxobutanoic acid (R05071, EC 1.1.1.86). Catalysed by ketol-acid reductoisomerase: ilvC (M5E07_02330).
3. 3-Hydroxy-3-methyl-2-oxobutanoic acid => (R)-2,3-Dihydroxy-3-methylbutanoate. (R)-2,3-Dihydroxy-3-methylbutanoate + NADP+ <=> 3-Hydroxy-3-methyl-2-oxobutanoic acid + NADPH + H+ (R04440, EC 1.1.1.86). Catalysed by ketol-acid reductoisomerase: ilvC.
Alternative to steps 2-3: (S)-2-Acetolactate => (R)-2,3-Dihydroxy-3-methylbutanoate. (R)-2,3-Dihydroxy-3-methylbutanoate + NADP+ <=> (S)-2-Acetolactate + NADPH + H+ (R04439, EC 1.1.1.86). Catalysed by ketol-acid reductoisomerase: ilvC.
4. (R)-2,3-Dihydroxy-3-methylbutanoate => 3-Methyl-2-oxobutanoic acid. (R)-2,3-Dihydroxy-3-methylbutanoate <=> 3-Methyl-2-oxobutanoic acid + H2O (R04441, EC 4.2.1.9). Catalysed by dihydroxy-acid dehydratase: ilvD (M5E07_16050), ilvD (M5E07_16055).
5. 3-Methyl-2-oxobutanoic acid <=> L-Valine. L-Valine + 2-Oxoglutarate <=> 3-Methyl-2-oxobutanoic acid + L-Glutamate (R01214, EC 2.6.1.42). Catalysed by branched-chain amino acid aminotransferase: M5E07_13615.
6. New starting compound: 2-Oxobutanoate => (S)-2-Aceto-2-hydroxybutanoate. Pyruvate + 2-Oxobutanoate <=> (S)-2-Aceto-2-hydroxybutanoate + CO2 (R08648, EC 2.2.1.6). Catalysed by acetolactate synthase I/II/III large subunit: M5E07_02320; acetolactate synthase I/III small subunit: ilvN.
7. (S)-2-Aceto-2-hydroxybutanoate <=> (R)-3-Hydroxy-3-methyl-2-oxopentanoate (R05069, EC 1.1.1.86). Catalysed by ketol-acid reductoisomerase: ilvC.
8. (R)-3-Hydroxy-3-methyl-2-oxopentanoate => (R)-2,3-Dihydroxy-3-methylpentanoate. (R)-2,3-Dihydroxy-3-methylpentanoate + NADP+ <=> (R)-3-Hydroxy-3-methyl-2-oxopentanoate + NADPH + H+ (R05068, EC 1.1.1.86). Catalysed by ketol-acid reductoisomerase: ilvC.
9. (R)-2,3-Dihydroxy-3-methylpentanoate => (S)-3-Methyl-2-oxopentanoic acid. (R)-2,3-Dihydroxy-3-methylpentanoate <=> (S)-3-Methyl-2-oxopentanoic acid + H2O (R05070, EC 4.2.1.9). Catalysed by dihydroxy-acid dehydratase: ilvD.
10. (S)-3-Methyl-2-oxopentanoic acid <=> L-Isoleucine. L-Isoleucine + 2-Oxoglutarate <=> (S)-3-Methyl-2-oxopentanoic acid + L-Glutamate (R02199, EC 2.6.1.42). Catalysed by branched-chain amino acid aminotransferase: M5E07_13615.

## Lysine biosynthesis, succinyl-DAP pathway, aspartate => lysine (module M00016, complete in this genome)
1. L-Aspartate => 4-Phospho-L-aspartate. ATP + L-Aspartate <=> ADP + 4-Phospho-L-aspartate (R00480, EC 2.7.2.4). Catalysed by aspartate kinase: M5E07_06135.
2. 4-Phospho-L-aspartate => L-Aspartate 4-semialdehyde. L-Aspartate 4-semialdehyde + Orthophosphate + NADP+ <=> 4-Phospho-L-aspartate + NADPH + H+ (R02291, EC 1.2.1.11). Catalysed by aspartate-semialdehyde dehydrogenase: asd (M5E07_13985).
3. L-Aspartate 4-semialdehyde => (2S,4S)-4-Hydroxy-2,3,4,5-tetrahydrodipicolinate. L-Aspartate 4-semialdehyde + Pyruvate <=> (2S,4S)-4-Hydroxy-2,3,4,5-tetrahydrodipicolinate + H2O (R10147, EC 4.3.3.7). Catalysed by 4-hydroxy-tetrahydrodipicolinate synthase: dapA (M5E07_00280).
4. (2S,4S)-4-Hydroxy-2,3,4,5-tetrahydrodipicolinate => 2,3,4,5-Tetrahydrodipicolinate. 2,3,4,5-Tetrahydrodipicolinate + NAD+ + H2O <=> (2S,4S)-4-Hydroxy-2,3,4,5-tetrahydrodipicolinate + NADH + H+ (R04198, EC 1.17.1.8). Catalysed by 4-hydroxy-tetrahydrodipicolinate reductase: dapB (M5E07_00150). Alternatively: 2,3,4,5-Tetrahydrodipicolinate + NADP+ + H2O <=> (2S,4S)-4-Hydroxy-2,3,4,5-tetrahydrodipicolinate + NADPH + H+ (R04199, EC 1.17.1.8). Catalysed by 4-hydroxy-tetrahydrodipicolinate reductase: dapB.
5. 2,3,4,5-Tetrahydrodipicolinate => N-Succinyl-2-L-amino-6-oxoheptanedioate. Succinyl-CoA + 2,3,4,5-Tetrahydrodipicolinate + H2O <=> CoA + N-Succinyl-2-L-amino-6-oxoheptanedioate (R04365, EC 2.3.1.117). Catalysed by 2,3,4,5-tetrahydropyridine-2,6-dicarboxylate N-succinyltransferase: dapD (M5E07_05190).
6. N-Succinyl-2-L-amino-6-oxoheptanedioate => N-Succinyl-LL-2,6-diaminoheptanedioate. N-Succinyl-LL-2,6-diaminoheptanedioate + 2-Oxoglutarate <=> N-Succinyl-2-L-amino-6-oxoheptanedioate + L-Glutamate (R04475, EC 2.6.1.17). Catalysed by acetylornithine/N-succinyldiaminopimelate aminotransferase: M5E07_05555; N-succinyldiaminopimelate aminotransferase: dapC (M5E07_10460).
7. N-Succinyl-LL-2,6-diaminoheptanedioate => LL-2,6-Diaminoheptanedioate. N-Succinyl-LL-2,6-diaminoheptanedioate + H2O <=> Succinate + LL-2,6-Diaminoheptanedioate (R02734, EC 3.5.1.18). Catalysed by succinyl-diaminopimelate desuccinylase: dapE (M5E07_03940).
8. LL-2,6-Diaminoheptanedioate <=> meso-2,6-Diaminoheptanedioate (R02735, EC 5.1.1.7). Catalysed by diaminopimelate epimerase: dapF (M5E07_11370).
9. meso-2,6-Diaminoheptanedioate => L-Lysine. meso-2,6-Diaminoheptanedioate <=> L-Lysine + CO2 (R00451, EC 4.1.1.20). Catalysed by diaminopimelate decarboxylase: lysA (M5E07_11375).

## Histidine biosynthesis, PRPP => histidine (module M00026, complete in this genome)
1. 5-Phospho-alpha-D-ribose 1-diphosphate => 1-(5-Phospho-D-ribosyl)-ATP. 1-(5-Phospho-D-ribosyl)-ATP + Diphosphate <=> ATP + 5-Phospho-alpha-D-ribose 1-diphosphate (R01071, EC 2.4.2.17). Catalysed by ATP phosphoribosyltransferase: hisG (M5E07_03040); ATP phosphoribosyltransferase regulatory subunit: M5E07_06175.
2. 1-(5-Phospho-D-ribosyl)-ATP => Phosphoribosyl-AMP. 1-(5-Phospho-D-ribosyl)-ATP + H2O <=> Phosphoribosyl-AMP + Diphosphate (R04035, EC 3.6.1.31). Catalysed by phosphoribosyl-AMP cyclohydrolase / phosphoribosyl-ATP pyrophosphohydrolase: hisIE (M5E07_14520).
3. Phosphoribosyl-AMP => 5-(5-Phospho-D-ribosylaminoformimino)-1-(5-phosphoribosyl)-imidazole-4-carboxamide. Phosphoribosyl-AMP + H2O <=> 5-(5-Phospho-D-ribosylaminoformimino)-1-(5-phosphoribosyl)-imidazole-4-carboxamide (R04037, EC 3.5.4.19). Catalysed by phosphoribosyl-AMP cyclohydrolase / phosphoribosyl-ATP pyrophosphohydrolase: hisIE.
4. 5-(5-Phospho-D-ribosylaminoformimino)-1-(5-phosphoribosyl)-imidazole-4-carboxamide <=> N-(5'-Phospho-D-1'-ribulosylformimino)-5-amino-1-(5''-phospho-D-ribosyl)-4-imidazolecarboxamide (R04640, EC 5.3.1.16). Catalysed by phosphoribosylformimino-5-aminoimidazole carboxamide ribotide isomerase: hisA (M5E07_01010).
5. N-(5'-Phospho-D-1'-ribulosylformimino)-5-amino-1-(5''-phospho-D-ribosyl)-4-imidazolecarboxamide => D-erythro-1-(Imidazol-4-yl)glycerol 3-phosphate. N-(5'-Phospho-D-1'-ribulosylformimino)-5-amino-1-(5''-phospho-D-ribosyl)-4-imidazolecarboxamide + L-Glutamine <=> D-erythro-1-(Imidazol-4-yl)glycerol 3-phosphate + 1-(5'-Phosphoribosyl)-5-amino-4-imidazolecarboxamide + L-Glutamate (R04558, EC 4.3.2.10). Catalysed by imidazole glycerol-phosphate synthase subunit HisF: hisF (M5E07_00965); imidazole glycerol-phosphate synthase subunit HisH: hisH (M5E07_01020).
6. D-erythro-1-(Imidazol-4-yl)glycerol 3-phosphate => 3-(Imidazol-4-yl)-2-oxopropyl phosphate. D-erythro-1-(Imidazol-4-yl)glycerol 3-phosphate <=> 3-(Imidazol-4-yl)-2-oxopropyl phosphate + H2O (R03457, EC 4.2.1.19). Catalysed by imidazoleglycerol-phosphate dehydratase: hisB (M5E07_01025).
7. 3-(Imidazol-4-yl)-2-oxopropyl phosphate => L-Histidinol phosphate. L-Histidinol phosphate + 2-Oxoglutarate <=> 3-(Imidazol-4-yl)-2-oxopropyl phosphate + L-Glutamate (R03243, EC 2.6.1.9). Catalysed by histidinol-phosphate aminotransferase: hisC (M5E07_03055).
8. L-Histidinol phosphate => L-Histidinol. L-Histidinol phosphate + H2O <=> L-Histidinol + Orthophosphate (R03013, EC 3.1.3.15). Catalysed by histidinol-phosphatase: M5E07_14060.
9. L-Histidinol => L-Histidinal. L-Histidinol + NAD+ <=> L-Histidinal + NADH + H+ (R03012, EC 1.1.1.23). Catalysed by histidinol dehydrogenase: hisD (M5E07_03050).
10. L-Histidinal => L-Histidine. L-Histidinal + H2O + NAD+ <=> L-Histidine + NADH + H+ (R01163, EC 1.1.1.23). Catalysed by histidinol dehydrogenase: hisD.

## Shikimate pathway, phosphoenolpyruvate + erythrose-4P => chorismate (module M00022, complete in this genome)
1. Phosphoenolpyruvate + D-Erythrose 4-phosphate => 2-Dehydro-3-deoxy-D-arabino-heptonate 7-phosphate. Phosphoenolpyruvate + D-Erythrose 4-phosphate + H2O <=> 2-Dehydro-3-deoxy-D-arabino-heptonate 7-phosphate + Orthophosphate (R01826, EC 2.5.1.54). Catalysed by 3-deoxy-7-phosphoheptulonate synthase: M5E07_07875, M5E07_08870.
2. 2-Dehydro-3-deoxy-D-arabino-heptonate 7-phosphate => 3-Dehydroquinate. 2-Dehydro-3-deoxy-D-arabino-heptonate 7-phosphate <=> 3-Dehydroquinate + Orthophosphate (R03083, EC 4.2.3.4). Catalysed by 3-dehydroquinate synthase: aroB (M5E07_01235).
3. 3-Dehydroquinate => 3-Dehydroshikimate. 3-Dehydroquinate <=> 3-Dehydroshikimate + H2O (R03084, EC 4.2.1.10). Catalysed by 3-dehydroquinate dehydratase I: aroD (M5E07_10095); 3-dehydroquinate dehydratase II: aroQ (M5E07_07745).
4. 3-Dehydroshikimate => Shikimate. Shikimate + NADP+ <=> 3-Dehydroshikimate + NADPH + H+ (R02413, EC 1.1.1.25). Catalysed by shikimate dehydrogenase: aroE (M5E07_01545).
5. Shikimate => Shikimate 3-phosphate. ATP + Shikimate <=> ADP + Shikimate 3-phosphate (R02412, EC 2.7.1.71). Catalysed by shikimate kinase: aroK (M5E07_01230).
6. Shikimate 3-phosphate => 5-O-(1-Carboxyvinyl)-3-phosphoshikimate. Phosphoenolpyruvate + Shikimate 3-phosphate <=> Orthophosphate + 5-O-(1-Carboxyvinyl)-3-phosphoshikimate (R03460, EC 2.5.1.19). Catalysed by cyclohexadieny/prephenate dehydrogenase / 3-phosphoshikimate 1-carboxyvinyltransferase: M5E07_10645.
7. 5-O-(1-Carboxyvinyl)-3-phosphoshikimate => Chorismate. 5-O-(1-Carboxyvinyl)-3-phosphoshikimate <=> Chorismate + Orthophosphate (R01714, EC 4.2.3.5). Catalysed by chorismate synthase: aroC (M5E07_08795).

## Tryptophan biosynthesis, chorismate => tryptophan (module M00023, complete in this genome)
1. Chorismate => Anthranilate. Chorismate + Ammonia <=> Anthranilate + Pyruvate + H2O (R00985, EC 4.1.3.27). Catalysed by anthranilate synthase component I: trpE (M5E07_14905); anthranilate synthase component II: M5E07_04835. Alternatively: Chorismate + L-Glutamine <=> Anthranilate + Pyruvate + L-Glutamate (R00986, EC 4.1.3.27). Catalysed by anthranilate synthase component I: trpE; anthranilate synthase component II: M5E07_04835.
2. Anthranilate => N-(5-Phospho-D-ribosyl)anthranilate. N-(5-Phospho-D-ribosyl)anthranilate + Diphosphate <=> Anthranilate + 5-Phospho-alpha-D-ribose 1-diphosphate (R01073, EC 2.4.2.18). Catalysed by anthranilate phosphoribosyltransferase: trpD (M5E07_04830).
3. N-(5-Phospho-D-ribosyl)anthranilate <=> 1-(2-Carboxyphenylamino)-1-deoxy-D-ribulose 5-phosphate (R03509, EC 5.3.1.24). Catalysed by phosphoribosylanthranilate isomerase: M5E07_13470.
4. 1-(2-Carboxyphenylamino)-1-deoxy-D-ribulose 5-phosphate => Indoleglycerol phosphate. 1-(2-Carboxyphenylamino)-1-deoxy-D-ribulose 5-phosphate <=> Indoleglycerol phosphate + CO2 + H2O (R03508, EC 4.1.1.48). Catalysed by indole-3-glycerol phosphate synthase: trpC (M5E07_04825).
5. Indoleglycerol phosphate => L-Tryptophan. L-Serine + Indoleglycerol phosphate <=> L-Tryptophan + D-Glyceraldehyde 3-phosphate + H2O (R02722, EC 4.2.1.20). Catalysed by tryptophan synthase alpha chain: trpA (M5E07_03685), trpA (M5E07_13435); tryptophan synthase beta chain: trpB (M5E07_03680), trpB (M5E07_07630), trpB (M5E07_13465).

## Threonine biosynthesis, aspartate => homoserine => threonine (module M00018, complete in this genome)
1. L-Aspartate => 4-Phospho-L-aspartate. Reaction R00480 (M5E07_06135), as in step 1 of module M00016.
2. 4-Phospho-L-aspartate => L-Aspartate 4-semialdehyde. Reaction R02291 (asd), as in step 2 of module M00016.
3. L-Aspartate 4-semialdehyde => L-Homoserine. L-Homoserine + NAD+ <=> L-Aspartate 4-semialdehyde + NADH + H+ (R01773, EC 1.1.1.3). Catalysed by homoserine dehydrogenase: M5E07_15060. Alternatively: L-Homoserine + NADP+ <=> L-Aspartate 4-semialdehyde + NADPH + H+ (R01775, EC 1.1.1.3). Catalysed by homoserine dehydrogenase: M5E07_15060.
4. L-Homoserine => O-Phospho-L-homoserine. ATP + L-Homoserine <=> ADP + O-Phospho-L-homoserine (R01771, EC 2.7.1.39). Catalysed by phosphoserine / homoserine phosphotransferase: thrH (M5E07_12930); homoserine kinase type II: M5E07_00970.
5. O-Phospho-L-homoserine => L-Threonine. O-Phospho-L-homoserine + H2O <=> L-Threonine + Orthophosphate (R01466, EC 4.2.3.1). Catalysed by threonine synthase: thrC (M5E07_15065).

## Ornithine biosynthesis, glutamate => ornithine (module M00028, complete in this genome)
1. L-Glutamate => N-Acetyl-L-glutamate. Acetyl-CoA + L-Glutamate <=> CoA + N-Acetyl-L-glutamate (R00259, EC 2.3.1.1). Catalysed by glutamate N-acetyltransferase / amino-acid N-acetyltransferase: argJ (M5E07_13390); amino-acid N-acetyltransferase: argA (M5E07_15970).
2. N-Acetyl-L-glutamate => N-Acetyl-L-glutamate 5-phosphate. ATP + N-Acetyl-L-glutamate <=> ADP + N-Acetyl-L-glutamate 5-phosphate (R02649, EC 2.7.2.8). Catalysed by acetylglutamate kinase: argB (M5E07_03405).
3. N-Acetyl-L-glutamate 5-phosphate => N-Acetyl-L-glutamate 5-semialdehyde. N-Acetyl-L-glutamate 5-semialdehyde + Orthophosphate + NADP+ <=> N-Acetyl-L-glutamate 5-phosphate + NADPH + H+ (R03443, EC 1.2.1.38). Catalysed by N-acetyl-gamma-glutamyl-phosphate reductase: argC (M5E07_08695).
4. N-Acetyl-L-glutamate 5-semialdehyde => N-Acetylornithine. N-Acetylornithine + 2-Oxoglutarate <=> N-Acetyl-L-glutamate 5-semialdehyde + L-Glutamate (R02283, EC 2.6.1.11). Catalysed by acetylornithine/N-succinyldiaminopimelate aminotransferase: M5E07_05555.
5. N-Acetylornithine => L-Ornithine. N-Acetylornithine + L-Glutamate <=> L-Ornithine + N-Acetyl-L-glutamate (R02282, EC 2.3.1.35). Catalysed by glutamate N-acetyltransferase / amino-acid N-acetyltransferase: argJ.

## Pentose phosphate pathway, non-oxidative phase, fructose-6P => ribose-5P (module M00007, complete in this genome)
1. D-Fructose 6-phosphate + D-Glyceraldehyde 3-phosphate <=> D-Erythrose 4-phosphate + D-Xylulose 5-phosphate (R01067, EC 2.2.1.1). Catalysed by transketolase: tkt (M5E07_09850).
2. D-Erythrose 4-phosphate + D-Fructose 6-phosphate <=> Sedoheptulose 7-phosphate + D-Glyceraldehyde 3-phosphate. Sedoheptulose 7-phosphate + D-Glyceraldehyde 3-phosphate <=> D-Erythrose 4-phosphate + D-Fructose 6-phosphate (R08575, EC 2.2.1.2). Catalysed by transaldolase: tal (M5E07_07290).
3. Sedoheptulose 7-phosphate + D-Glyceraldehyde 3-phosphate <=> D-Ribose 5-phosphate + D-Xylulose 5-phosphate (R01641, EC 2.2.1.1). Catalysed by transketolase: tkt.
4. D-Xylulose 5-phosphate <=> D-Ribulose 5-phosphate. D-Ribulose 5-phosphate <=> D-Xylulose 5-phosphate (R01529, EC 5.1.3.1). Catalysed by ribulose-phosphate 3-epimerase: rpe (M5E07_03195), rpe (M5E07_08350).
5. D-Ribulose 5-phosphate <=> D-Ribose 5-phosphate. D-Ribose 5-phosphate <=> D-Ribulose 5-phosphate (R01056, EC 5.3.1.6). Catalysed by ribose 5-phosphate isomerase A: rpiA (M5E07_08710).

## Serine biosynthesis, glycerate-3P => serine (module M00020, complete in this genome)
1. 3-Phospho-D-glycerate <=> 3-Phosphonooxypyruvate. 3-Phospho-D-glycerate + NAD+ <=> 3-Phosphonooxypyruvate + NADH + H+ (R01513, EC 1.1.1.95). Catalysed by D-3-phosphoglycerate dehydrogenase / 2-oxoglutarate reductase: serA (M5E07_01425).
2. 3-Phosphonooxypyruvate <=> O-Phospho-L-serine. O-Phospho-L-serine + 2-Oxoglutarate <=> 3-Phosphonooxypyruvate + L-Glutamate (R04173, EC 2.6.1.52). Catalysed by phosphoserine aminotransferase: serC (M5E07_11275).
3. O-Phospho-L-serine => L-Serine. O-Phospho-L-serine + H2O <=> L-Serine + Orthophosphate (R00582, EC 3.1.3.3). Catalysed by phosphoserine phosphatase: serB (M5E07_00310); phosphoserine / homoserine phosphotransferase: thrH.

## Phenylalanine biosynthesis, chorismate => phenylpyruvate => phenylalanine (module M00024, complete in this genome)
1. Chorismate <=> Prephenate (R01715, EC 5.4.99.5). Catalysed by chorismate mutase / prephenate dehydratase: pheA (M5E07_10650).
2. Prephenate => Phenylpyruvate. Prephenate <=> Phenylpyruvate + H2O + CO2 (R01373, EC 4.2.1.51). Catalysed by chorismate mutase / prephenate dehydratase: pheA.
3. Phenylpyruvate => L-Phenylalanine. L-Phenylalanine + 2-Oxoglutarate <=> Phenylpyruvate + L-Glutamate (R00694, EC 2.6.1.1, 2.6.1.57, 2.6.1.9). Catalysed by aspartate aminotransferase: M5E07_05345; histidinol-phosphate aminotransferase: hisC; aromatic-amino-acid transaminase: M5E07_02520.

## Tyrosine biosynthesis, chorismate => arogenate => tyrosine (module M00040, complete in this genome)
1. Chorismate => Prephenate. Reaction R01715 (pheA), as in step 1 of module M00024.
2. Prephenate => L-Arogenate. Oxaloacetate + L-Arogenate <=> L-Aspartate + Prephenate (R01731, EC 2.6.1.57). Catalysed by aromatic-amino-acid transaminase: M5E07_02520.
3. L-Arogenate => L-Tyrosine. L-Arogenate + NAD+ <=> L-Tyrosine + CO2 + NADH + H+ (R00732, EC 1.3.1.43). Catalysed by cyclohexadieny/prephenate dehydrogenase / 3-phosphoshikimate 1-carboxyvinyltransferase: M5E07_10645.

## Citrate cycle, first carbon oxidation, oxaloacetate => 2-oxoglutarate (module M00010, complete in this genome)
1. Oxaloacetate + Acetyl-CoA => Citrate. Citrate + CoA <=> Acetyl-CoA + H2O + Oxaloacetate (R00351, EC 2.3.3.1, 2.3.3.5). Catalysed by citrate synthase: gltA (M5E07_11835); 2-methylcitrate synthase: prpC (M5E07_11565).
2. Citrate => Isocitrate. Citrate <=> cis-Aconitate + H2O (R01325, EC 4.2.1.3). Catalysed by aconitate hydratase 2 / 2-methylisocitrate dehydratase: M5E07_07205; aconitate hydratase A / 2-methylisocitrate dehydratase: acnA (M5E07_02585). Then: Isocitrate <=> cis-Aconitate + H2O (R01900, EC 4.2.1.3). Catalysed by aconitate hydratase 2 / 2-methylisocitrate dehydratase: M5E07_07205; aconitate hydratase A / 2-methylisocitrate dehydratase: acnA. Alternatively: Citrate <=> Isocitrate (R01324, EC 4.2.1.3). Catalysed by aconitate hydratase 2 / 2-methylisocitrate dehydratase: M5E07_07205; aconitate hydratase A / 2-methylisocitrate dehydratase: acnA.
3. Isocitrate => 2-Oxoglutarate. Isocitrate + NADP+ <=> Oxalosuccinate + NADPH + H+ (R01899, EC 1.1.1.42). Catalysed by isocitrate dehydrogenase: M5E07_10580. Then: Oxalosuccinate <=> 2-Oxoglutarate + CO2 (R00268, EC 1.1.1.42). Catalysed by isocitrate dehydrogenase: M5E07_10580. Alternatively: Isocitrate + NADP+ <=> 2-Oxoglutarate + CO2 + NADPH + H+ (R00267, EC 1.1.1.42). Catalysed by isocitrate dehydrogenase: M5E07_10580.

## Proline biosynthesis, glutamate => proline (module M00015, complete in this genome)
1. L-Glutamate => L-Glutamyl 5-phosphate. ATP + L-Glutamate <=> ADP + L-Glutamyl 5-phosphate (R00239, EC 2.7.2.11). Catalysed by glutamate 5-kinase: proB (M5E07_05415).
2. L-Glutamyl 5-phosphate => L-Glutamate 5-semialdehyde. L-Glutamate 5-semialdehyde + Orthophosphate + NADP+ <=> L-Glutamyl 5-phosphate + NADPH + H+ (R03313, EC 1.2.1.41). Catalysed by glutamate-5-semialdehyde dehydrogenase: M5E07_13660.
3. L-Glutamate 5-semialdehyde => (S)-1-Pyrroline-5-carboxylate. L-Glutamate 5-semialdehyde <=> (S)-1-Pyrroline-5-carboxylate + H2O (R03314). Non-enzymatic.
4. (S)-1-Pyrroline-5-carboxylate => L-Proline. L-Proline + NADP+ <=> (S)-1-Pyrroline-5-carboxylate + NADPH + H+ (R01251, EC 1.5.1.2). Catalysed by pyrroline-5-carboxylate reductase: proC (M5E07_02930).

## Arginine biosynthesis, ornithine => arginine (module M00844, complete in this genome)
1. Carbamoyl phosphate + L-Ornithine => L-Citrulline. Carbamoyl phosphate + L-Ornithine <=> Orthophosphate + L-Citrulline (R01398, EC 2.1.3.3). Catalysed by ornithine carbamoyltransferase: argF (M5E07_08665).
2. L-Citrulline + L-Aspartate => N-(L-Arginino)succinate. ATP + L-Citrulline + L-Aspartate <=> AMP + Diphosphate + N-(L-Arginino)succinate (R01954, EC 6.3.4.5). Catalysed by argininosuccinate synthase: argG (M5E07_04540).
3. N-(L-Arginino)succinate => L-Arginine + Fumarate. N-(L-Arginino)succinate <=> Fumarate + L-Arginine (R01086, EC 4.3.2.1). Catalysed by argininosuccinate lyase: argH (M5E07_14975).

## Cysteine biosynthesis, serine => cysteine (module M00021, complete in this genome)
1. L-Serine => O-Acetyl-L-serine. L-Serine + Acetyl-CoA <=> O-Acetyl-L-serine + CoA (R00586, EC 2.3.1.30). Catalysed by serine O-acetyltransferase: cysE (M5E07_10245).
2. O-Acetyl-L-serine + Hydrogen sulfide => L-Cysteine. O-Acetyl-L-serine + Hydrogen sulfide <=> L-Cysteine + Acetate (R00897, EC 2.5.1.47). Catalysed by cysteine synthase: cysK (M5E07_08010).

## Methionine biosynthesis, aspartate => homoserine => methionine (module M00017, partly present)
1. L-Aspartate => 4-Phospho-L-aspartate. Reaction R00480 (M5E07_06135), as in step 1 of module M00016.
2. 4-Phospho-L-aspartate => L-Aspartate 4-semialdehyde. Reaction R02291 (asd), as in step 2 of module M00016.
3. L-Aspartate 4-semialdehyde => L-Homoserine. Reaction R01773 (M5E07_15060), as in step 3 of module M00018. Alternatively: Reaction R01775 (M5E07_15060), as in step 3 of module M00018.
4. L-Homoserine => O-Succinyl-L-homoserine. Succinyl-CoA + L-Homoserine <=> CoA + O-Succinyl-L-homoserine (R01777, EC 2.3.1.46). Catalysed by homoserine O-acetyltransferase/O-succinyltransferase: M5E07_13745.
5. O-Succinyl-L-homoserine => L-Cystathionine. Reaction R03260. No gene is listed for this step.
6. From the product of step 3: L-Homoserine => O-Phospho-L-homoserine. Reaction R01771 (thrH, M5E07_00970), as in step 4 of module M00018.
7. O-Phospho-L-homoserine => L-Cystathionine. Reaction R13363. No gene is listed for this step.
8. L-Cystathionine => L-Homocysteine. L-Cystathionine + H2O <=> L-Homocysteine + Ammonia + Pyruvate (R01286, EC 4.4.1.13). Catalysed by cysteine-S-conjugate beta-lyase: M5E07_01725.
9. L-Homocysteine => L-Methionine. 5-Methyltetrahydrofolate + L-Homocysteine <=> Tetrahydrofolate + L-Methionine (R00946, EC 2.1.1.13). Catalysed by 5-methyltetrahydrofolate--homocysteine methyltransferase: metH (M5E07_04700). Alternatively: 5-Methyltetrahydropteroyltri-L-glutamate + L-Homocysteine <=> Tetrahydropteroyltri-L-glutamate + L-Methionine (R04405, EC 2.1.1.14). Catalysed by 5-methyltetrahydropteroyltriglutamate--homocysteine methyltransferase: M5E07_04340.

## Glycolysis, core module involving three-carbon compounds (module M00002, partly present)
1. Glycerone phosphate <=> D-Glyceraldehyde 3-phosphate. D-Glyceraldehyde 3-phosphate <=> Glycerone phosphate (R01015, EC 5.3.1.1). Catalysed by triosephosphate isomerase (TIM): tpiA (M5E07_14610).
2. D-Glyceraldehyde 3-phosphate <=> 3-Phospho-D-glyceroyl phosphate. D-Glyceraldehyde 3-phosphate + Orthophosphate + NAD+ <=> 3-Phospho-D-glyceroyl phosphate + NADH + H+ (R01061, EC 1.2.1.12). Catalysed by glyceraldehyde 3-phosphate dehydrogenase (phosphorylating): M5E07_05390, M5E07_06145.
3. 3-Phospho-D-glyceroyl phosphate <=> 3-Phospho-D-glycerate. ATP + 3-Phospho-D-glycerate <=> ADP + 3-Phospho-D-glyceroyl phosphate (R01512, EC 2.7.2.3). Catalysed by phosphoglycerate kinase: M5E07_07395.
4. 3-Phospho-D-glycerate <=> 2-Phospho-D-glycerate. 2-Phospho-D-glycerate <=> 3-Phospho-D-glycerate (R01518, EC 5.4.2.12). Catalysed by 2,3-bisphosphoglycerate-independent phosphoglycerate mutase: gpmI (M5E07_15105).
5. 2-Phospho-D-glycerate <=> Phosphoenolpyruvate. 2-Phospho-D-glycerate <=> Phosphoenolpyruvate + H2O (R00658, EC 4.2.1.11). Catalysed by enolase 1/2/3: eno (M5E07_08910).
6. Phosphoenolpyruvate => Pyruvate. Reaction R00200. No gene is listed for this step.

## Tyrosine biosynthesis, chorismate => HPP => tyrosine (module M00025, partly present)
1. Chorismate => Prephenate. Reaction R01715 (pheA), as in step 1 of module M00024.
2. Prephenate => 3-(4-Hydroxyphenyl)pyruvate. Prephenate + NAD+ <=> 3-(4-Hydroxyphenyl)pyruvate + CO2 + NADH + H+ (R01728, EC 1.3.1.12). Catalysed by cyclohexadieny/prephenate dehydrogenase / 3-phosphoshikimate 1-carboxyvinyltransferase: M5E07_10645.
3. 3-(4-Hydroxyphenyl)pyruvate => L-Tyrosine. L-Tyrosine + 2-Oxoglutarate <=> 3-(4-Hydroxyphenyl)pyruvate + L-Glutamate (R00734, EC 2.6.1.1, 2.6.1.57, 2.6.1.9). Catalysed by aspartate aminotransferase: M5E07_05345; histidinol-phosphate aminotransferase: hisC; aromatic-amino-acid transaminase: M5E07_02520.

## Isoleucine biosynthesis, pyruvate => 2-oxobutanoate (module M00535, partly present)
1. Pyruvate => (R)-2-Methylmalate. Reaction R07399. No gene is listed for this step.
2. (R)-2-Methylmalate => 2-Methylmaleate. (R)-2-Methylmalate <=> 2-Methylmaleate + H2O (R03896, EC 4.2.1.35). Catalysed by 3-isopropylmalate/(R)-2-methylmalate dehydratase large subunit: leuC (M5E07_14040); 3-isopropylmalate/(R)-2-methylmalate dehydratase small subunit: leuD (M5E07_14035).
3. 2-Methylmaleate => D-erythro-3-Methylmalate. 2-Methylmaleate + H2O <=> D-erythro-3-Methylmalate (R03898, EC 4.2.1.35). Catalysed by 3-isopropylmalate/(R)-2-methylmalate dehydratase large subunit: leuC; 3-isopropylmalate/(R)-2-methylmalate dehydratase small subunit: leuD.
4. D-erythro-3-Methylmalate => 2-Oxobutanoate. 2-Oxobutanoate + CO2 + NADH + H+ <=> D-erythro-3-Methylmalate + NAD+ (R00994, EC 1.1.1.85). Catalysed by 3-isopropylmalate dehydrogenase: leuB (M5E07_14025).

## Further reactions
L-Threonine => 2-Oxobutanoate. L-Threonine <=> 2-Oxobutanoate + Ammonia (R00996, EC 4.3.1.19). Catalysed by threonine dehydratase: ilvA (M5E07_08715).
L-Methionine => S-Adenosyl-L-methionine. Orthophosphate + Diphosphate + S-Adenosyl-L-methionine <=> ATP + L-Methionine + H2O (R00177, EC 2.5.1.6). Catalysed by S-adenosylmethionine synthetase: metK (M5E07_09865).
S-Adenosyl-L-homocysteine => S-Ribosyl-L-homocysteine. S-Adenosyl-L-homocysteine + H2O <=> S-Ribosyl-L-homocysteine + Adenine (R00194, EC 3.2.2.9). Catalysed by adenosylhomocysteine nucleosidase: M5E07_16005.
D-Fructose 1,6-bisphosphate <=> D-Glyceraldehyde 3-phosphate. D-Fructose 1,6-bisphosphate <=> Glycerone phosphate + D-Glyceraldehyde 3-phosphate (R01068, EC 4.1.2.13). Catalysed by fructose-bisphosphate aldolase, class II: fba (M5E07_07405).
L-Arogenate => L-Phenylalanine. L-Arogenate <=> L-Phenylalanine + H2O + CO2 (R00691, EC 4.2.1.51). Catalysed by chorismate mutase / prephenate dehydratase: pheA.
D-Ribose 5-phosphate => 5-Phospho-alpha-D-ribose 1-diphosphate. ATP + D-Ribose 5-phosphate <=> AMP + 5-Phospho-alpha-D-ribose 1-diphosphate (R01049, EC 2.7.6.1). Catalysed by ribose-phosphate pyrophosphokinase: M5E07_11960.
L-Aspartate 4-semialdehyde => L-2,4-Diaminobutanoate. L-Glutamate + L-Aspartate 4-semialdehyde <=> 2-Oxoglutarate + L-2,4-Diaminobutanoate (R06977, EC 2.6.1.76). Catalysed by diaminobutyrate-2-oxoglutarate transaminase: M5E07_05430.
3-Methyl-2-oxobutanoic acid => alpha-Isopropylmalate. alpha-Isopropylmalate + CoA <=> Acetyl-CoA + 3-Methyl-2-oxobutanoic acid + H2O (R01213, EC 2.3.3.13). Catalysed by 2-isopropylmalate synthase: leuA (M5E07_13740).
alpha-Isopropylmalate => (2R,3S)-3-Isopropylmalate. (2R,3S)-3-Isopropylmalate <=> alpha-Isopropylmalate (R10170, EC 4.2.1.33). Catalysed by 3-isopropylmalate/(R)-2-methylmalate dehydratase large subunit: leuC; 3-isopropylmalate/(R)-2-methylmalate dehydratase small subunit: leuD.
(2R,3S)-3-Isopropylmalate => 4-Methyl-2-oxopentanoate. (2R,3S)-3-Isopropylmalate + NAD+ <=> 4-Methyl-2-oxopentanoate + CO2 + NADH + H+ (R10052, EC 1.1.1.85). Catalysed by 3-isopropylmalate dehydrogenase: leuB.
L-Aspartate <=> Oxaloacetate. L-Aspartate + 2-Oxoglutarate <=> Oxaloacetate + L-Glutamate (R00355, EC 2.6.1.1). Catalysed by aspartate aminotransferase: M5E07_05345.
L-Aspartate => L-Alanine. L-Aspartate <=> L-Alanine + CO2 (R00397, EC 4.1.1.12). Catalysed by aspartate 4-decarboxylase: M5E07_10930.
L-Glutamate => L-Glutamine. ATP + L-Glutamate + Ammonia <=> ADP + Orthophosphate + L-Glutamine (R00253, EC 6.3.1.2). Catalysed by glutamine synthetase: glnA (M5E07_11445).
L-Glutamine => L-Glutamate. 2 L-Glutamate + NADP+ <=> L-Glutamine + 2-Oxoglutarate + NADPH + H+ (R00114, EC 1.4.1.13). Catalysed by glutamate synthase (NADPH) large chain: gltB (M5E07_01245); glutamate synthase (NADPH) small chain: M5E07_01250.
Glycine <=> L-Serine. 5,10-Methylenetetrahydrofolate + Glycine + H2O <=> Tetrahydrofolate + L-Serine (R00945, EC 2.1.2.1). Catalysed by glycine hydroxymethyltransferase: M5E07_10880.
L-Serine => Pyruvate. L-Serine <=> Pyruvate + Ammonia (R00220, EC 4.3.1.19). Catalysed by threonine dehydratase: ilvA.
2-Oxoglutarate <=> L-Glutamate. L-Alanine + 2-Oxoglutarate <=> Pyruvate + L-Glutamate (R00258, EC 2.6.1.2). Catalysed by alanine-synthesizing transaminase: M5E07_10490.
(S)-1-Pyrroline-5-carboxylate => L-Proline. L-Proline + NAD+ <=> (S)-1-Pyrroline-5-carboxylate + NADH + H+ (R01248, EC 1.5.1.2). Catalysed by pyrroline-5-carboxylate reductase: proC.
O-Phospho-L-serine => L-Cysteine. O-Phospho-L-serine + Hydrogen sulfide <=> L-Cysteine + Orthophosphate (R07274, EC 2.5.1.47). Catalysed by cysteine synthase: cysK.
O-Acetyl-L-serine => S-Sulfo-L-cysteine. O-Acetyl-L-serine + Thiosulfate <=> S-Sulfo-L-cysteine + Acetate (R03132, EC 2.5.1.144). Catalysed by S-sulfo-L-cysteine synthase (O-acetyl-L-serine-dependent): cysM (M5E07_02755).
L-Histidinol => L-Histidine. L-Histidinol + 2 NAD+ + H2O <=> L-Histidine + 2 NADH + 2 H+ (R01158, EC 1.1.1.23). Catalysed by histidinol dehydrogenase: hisD.
L-Leucine <=> 4-Methyl-2-oxopentanoate. L-Leucine + 2-Oxoglutarate <=> 4-Methyl-2-oxopentanoate + L-Glutamate (R01090, EC 2.6.1.42). Catalysed by branched-chain amino acid aminotransferase: M5E07_13615.

## Modules complete in this genome
Valine/isoleucine biosynthesis, pyruvate => valine / 2-oxobutanoate => isoleucine (M00019)
Serine biosynthesis, glycerate-3P => serine (M00020)
Cysteine biosynthesis, serine => cysteine (M00021)
Shikimate pathway, phosphoenolpyruvate + erythrose-4P => chorismate (M00022)
Tryptophan biosynthesis, chorismate => tryptophan (M00023)
Phenylalanine biosynthesis, chorismate => phenylpyruvate => phenylalanine (M00024)
Histidine biosynthesis, PRPP => histidine (M00026)
Ornithine biosynthesis, glutamate => ornithine (M00028)
Tyrosine biosynthesis, chorismate => arogenate => tyrosine (M00040)
Citrate cycle, first carbon oxidation, oxaloacetate => 2-oxoglutarate (M00010)
PRPP biosynthesis, ribose-5P => PRPP (M00005)
Pentose phosphate pathway, non-oxidative phase, fructose-6P => ribose-5P (M00007)
Proline biosynthesis, glutamate => proline (M00015)
Lysine biosynthesis, succinyl-DAP pathway, aspartate => lysine (M00016)
Threonine biosynthesis, aspartate => homoserine => threonine (M00018)
Isoleucine biosynthesis, threonine => 2-oxobutanoate => isoleucine (M00570)
Leucine biosynthesis, 2-oxoisovalerate => 2-oxoisocaproate (M00432)
Arginine biosynthesis, ornithine => arginine (M00844)
